Glycerophospholipid metabolism in Cutibacterium acnes HL110PA3 (part 2 of 2)
Subsystem of AGORA2 Cutibacterium acnes HL110PA3, a genome-scale metabolic model of Cutibacterium acnes HL110PA3, version 2.01. It holds 161 reactions and 63 genes.

87. anteisopentadecanoyl-phosphatidate cytidylyltransferase (DASYNAI15), EC 2.7.7.41
   CTP + H+ + 1,2-dianteisopentadecanoyl-sn-glycerol 3-phosphate (12-methyl-tetradecanoyl, anteiso-C15) -> CDP-1,2-dianteisopentadecanoylglycerol (12-methyl-tetradecanoyl, anteiso-C15) + Diphosphate  (cytosol)
   Genes: WP_002514330.1 or HMPREF9577_RS05165
   MetaNetX MNXR80505

88. CDP-diacylglycerol synthetase (n-C12:0) (DASYN120), EC 2.7.7.41
   CTP + H+ + 1,2-didodecanoyl-sn-glycerol 3-phosphate -> CDP-1,2-didodecanoylglycerol + Diphosphate  (cytosol)
   Genes: WP_002514330.1 or HMPREF9577_RS05165
   MetaNetX MNXR68647

89. 1-tetradecanoyl-sn-glycerol 3-phosphate O-acyltransferase (n-C14:0) (AGPAT140), EC 2.3.1.51
   1-tetradecanoyl-sn-glycerol 3-phosphate + Myristoyl-ACP (n-C14:0ACP) -> acyl carrier protein + 1,2-ditetradecanoyl-sn-glycerol 3-phosphate  (cytosol)
   Genes: WP_002513331.1 or WP_002513960.1 or HMPREF9577_RS00300 or HMPREF9577_RS10380 or HMPREF9577_RS01225 or WP_002514184.1
   MetaNetX MNXR81582

90. 1-tetradec-7-enoyl-sn-glycerol 3-phosphate O-acyltransferase (n-C14:1) (AGPAT141), EC 2.3.1.51
   1-tetradec-7-enoyl-sn-glycerol 3-phosphate + cis-tetradec-7-enoyl-[acyl-carrier protein] (n-C14:1) -> acyl carrier protein + 1,2-ditetradec-7-enoyl-sn-glycerol 3-phosphate  (cytosol)
   Genes: WP_002513960.1 or WP_002513331.1 or HMPREF9577_RS10380 or HMPREF9577_RS00300 or HMPREF9577_RS01225 or WP_002514184.1
   MetaNetX MNXR68313

91. CDP-diacylglycerol synthetase (n-C14:1) (DASYN141), EC 2.7.7.41
   CTP + H+ + 1,2-ditetradec-7-enoyl-sn-glycerol 3-phosphate -> CDP-1,2-ditetradec-7-enoylglycerol + Diphosphate  (cytosol)
   Genes: HMPREF9577_RS05165 or WP_002514330.1
   MetaNetX MNXR68649

92. 1-hexadecanoyl-sn-glycerol 3-phosphate O-acyltransferase (n-C16:0) (AGPAT160), EC 2.3.1.51
   1-hexadecanoyl-sn-glycerol 3-phosphate + Palmitoyl-ACP (n-C16:0ACP) -> acyl carrier protein + 1,2-dihexadecanoyl-sn-glycerol 3-phosphate  (cytosol)
   Genes: WP_002514184.1 or HMPREF9577_RS01225 or HMPREF9577_RS10380 or HMPREF9577_RS00300 or WP_002513960.1 or WP_002513331.1
   MetaNetX MNXR81583

93. 1-hexadec-7-enoyl-sn-glycerol 3-phosphate O-acyltransferase (n-C16:1) (AGPAT161), EC 2.3.1.51
   1-hexadec-9-enoyl-sn-glycerol 3-phosphate + cis-hexadec-9-enoyl-[acyl-carrier protein] (n-C16:1) -> acyl carrier protein + 1,2-dihexadec-9-enoyl-sn-glycerol 3-phosphate  (cytosol)
   Genes: WP_002513960.1 or WP_002513331.1 or HMPREF9577_RS01225 or WP_002514184.1 or HMPREF9577_RS00300 or HMPREF9577_RS10380
   MetaNetX MNXR81585

94. CDP-diacylglycerol synthetase (n-C16:1) (DASYN161), EC 2.7.7.41
   CTP + H+ + 1,2-dihexadec-9-enoyl-sn-glycerol 3-phosphate -> CDP-1,2-dihexadec-9-enoylglycerol + Diphosphate  (cytosol)
   Genes: WP_002514330.1 or HMPREF9577_RS05165
   MetaNetX MNXR68652

95. 1-octadec-7-enoyl-sn-glycerol 3-phosphate O-acyltransferase (n-C18:1) (AGPAT181), EC 2.3.1.51
   1-octadec-11-enoyl-sn-glycerol 3-phosphate + cis-octadec-11-enoyl-[acyl-carrier protein] (n-C18:1) -> acyl carrier protein + 1,2-dioctadec-11-enoyl-sn-glycerol 3-phosphate  (cytosol)
   Genes: WP_002513331.1 or WP_002513960.1 or HMPREF9577_RS00300 or HMPREF9577_RS10380 or WP_002514184.1 or HMPREF9577_RS01225
   MetaNetX MNXR81588

96. CDP-diacylglycerol synthetase (n-C18:1) (DASYN181), EC 2.7.7.41
   CTP + H+ + 1,2-dioctadec-11-enoyl-sn-glycerol 3-phosphate -> CDP-1,2-dioctadec-11-enoylglycerol + Diphosphate  (cytosol)
   Genes: WP_002514330.1 or HMPREF9577_RS05165
   MetaNetX MNXR68654

97. N-Acyl-L-amino-acid amidohydrolase (ALAAH)
   N-Acyl-L-amino acid + H2O <-> R total + H+ + L-2-Amino acid  (cytosol)
   Genes: WP_002533432.1

98. 1,2-Diacyl-3-beta-D-galactosyl-sn-glycerol acylhydrolase (DABGGAH)
   D-Galactosyldiacylglycerol + 2 H2O <-> Galactosylglycerol + 2 R total + 2 H+  (cytosol)
   Genes: WP_002514532.1

99. 6-carboxyhexanoate-CoA ligase (CHCOAL), EC 6.2.1.14
   ATP + CoA + Pimelate -> AMP + Pimeloyl-CoA + Diphosphate  (cytosol)
   MetaNetX MNXR1141

100. diacylglycerol kinase (n-C12:0) (DAGK120), EC 2.7.1.107
   1,2-Diacyl-sn-glycerol (didodecanoyl, n-C12:0) + ATP -> ADP + H+ + 1,2-didodecanoyl-sn-glycerol 3-phosphate  (cytosol)
   Genes: WP_002514670.1 or WP_002513622.1
   MetaNetX MNXR94179

101. diacylglycerol kinase (n-C14:0) (DAGK140), EC 2.7.1.107
   1,2-Diacyl-sn-glycerol (ditetradecanoyl, n-C14:0) + ATP -> ADP + H+ + 1,2-ditetradecanoyl-sn-glycerol 3-phosphate  (cytosol)
   Genes: WP_002514670.1 or WP_002513622.1
   MetaNetX MNXR94180

102. diacylglycerol kinase (n-C14:1) (DAGK141), EC 2.7.1.107
   1,2-Diacyl-sn-glycerol (ditetradec-7-enoyl, n-C14:1) + ATP -> ADP + H+ + 1,2-ditetradec-7-enoyl-sn-glycerol 3-phosphate  (cytosol)
   Genes: WP_002514670.1 or WP_002513622.1
   MetaNetX MNXR94181

103. diacylglycerol kinase (n-C16:0) (DAGK160), EC 2.7.1.107
   1,2-Diacyl-sn-glycerol (dihexadecanoyl, n-C16:0) + ATP -> ADP + H+ + 1,2-dihexadecanoyl-sn-glycerol 3-phosphate  (cytosol)
   Genes: WP_002514670.1 or WP_002513622.1
   MetaNetX MNXR82117

104. diacylglycerol kinase (n-C16:1) (DAGK161), EC 2.7.1.107
   1,2-Diacyl-sn-glycerol (dihexadec-9-enoyl, n-C16:1) + ATP -> ADP + H+ + 1,2-dihexadec-9-enoyl-sn-glycerol 3-phosphate  (cytosol)
   Genes: WP_002513622.1 or WP_002514670.1
   MetaNetX MNXR94182

105. diacylglycerol kinase (n-C18:1) (DAGK181), EC 2.7.1.107
   1,2-Diacyl-sn-glycerol (dioctadec-11-enoyl, n-C18:1) + ATP -> ADP + H+ + 1,2-dioctadec-11-enoyl-sn-glycerol 3-phosphate  (cytosol)
   Genes: WP_002513622.1 or WP_002514670.1
   MetaNetX MNXR94184

106. Ethanolamine-Phosphate Cytidylyltransferase (EPCTX), EC 2.7.7.14
   (2-Aminoethyl)phosphonate + CTP + H+ -> CMP-2-aminoethylphosphonate + Diphosphate  (cytosol)
   Genes: HMPREF9577_RS01705

107. Glycerophosphodiester Phosphodiesterase (Glycerophosphocholine) (GPDDA1), EC 3.1.4.2, 3.1.4.46
   sn-Glycero-3-phosphocholine + H2O -> Choline + Glycerol 3-phosphate + H+  (cytosol)
   Genes: WP_002513485.1 or HMPREF9577_RS03390 or WP_002514005.1 or HMPREF9577_RS06455 or WP_002514843.1
   Rhea 16064; KEGG R01030; MetaNetX MNXR100410

108. Choline dehydrogenase (NADP) (CHOLDH)
   Choline + NADP+ <-> betaine aldehyde + H+ + NADPH  (cytosol)
   Genes: HMPREF9577_RS09155 or WP_032499880.1 or WP_002521768.1 or HMPREF9577_RS02660

109. Phosphatidylcholine:Sterol O-Acyltransferase (HMR_0634), EC 2.3.1.43
   cholesterol + Phosphatidylcholine -> lysophosphatidylcholine + cholesterol ester  (cytosol)
   Genes: WP_002533549.1 or HMPREF9577_RS06595
   Rhea 21207; KEGG R02114

110. Lysolecithin 2,3-acylmutase (LPCHOL23AM)
   2-Acyl-Sn-Glycero-3-Phosphocholine <-> lysophosphatidylcholine  (cytosol)
   Genes: HMPREF9577_RS06300 or WP_002514806.1

111. anteisopentadecanoyl-Diacylglycerol kinase (IAPDGK), EC 2.7.1.107
   1,2-Dianteisopentadecanoyl-sn-glycerol + ATP -> ADP + H+ + 1,2-dianteisopentadecanoyl-sn-glycerol 3-phosphate (12-methyl-tetradecanoyl, anteiso-C15)  (cytosol)
   Genes: WP_002514670.1 or WP_002513622.1
   MetaNetX MNXR28714

112. isohexadecanoyl-Diacylglycerol kinase (IHXDGK), EC 2.7.1.107
   1,2-Diisohexadecanoyl-sn-glycerol + ATP -> ADP + H+ + 1,2-diisohexadecanoyl-sn-glycerol 3-phosphate (14-methyl-pentadecanoyl, iso-C16)  (cytosol)
   Genes: WP_002514670.1 or WP_002513622.1
   MetaNetX MNXR28715

113. isopentadecanoyl-Diacylglycerol kinase (IPDGK), EC 2.7.1.107
   1,2-Diisopentadecanoyl-sn-glycerol + ATP -> ADP + H+ + 1,2-diisopentadecanoyl-sn-glycerol 3-phosphate (13-methyl-tetradecanoyl, iso-C15)  (cytosol)
   Genes: WP_002514670.1 or WP_002513622.1
   MetaNetX MNXR28713

114. isotetradecanoyl-Diacylglycerol kinase (ITDGK), EC 2.7.1.107
   1,2-Diisotetradecanoyl-sn-glycerol + ATP -> ADP + H+ + 1,2-diisotetradecanoyl-sn-glycerol 3-phosphate (12-methyl-tridecanoyl, iso-C14)  (cytosol)
   Genes: WP_002514670.1 or WP_002513622.1
   MetaNetX MNXR28712

115. Lysophospholipase L1 (2-acylglycerophosphotidate, n-C12:0) (LPLIPAL1A120), EC 3.1.1.5
   1-acyl-sn-glycerol 3-phosphate(2-) + H2O -> laurate + Glycerol 3-phosphate + H+  (cytosol)
   Genes: (WP_002514573.1 or HMPREF9577_RS00645 or WP_002514234.1 or WP_002533142.1 or HMPREF9577_RS09755) or (HMPREF9577_RS04710 or HMPREF9577_RS03910)
   MetaNetX MNXR3269

116. Lysophospholipase L1 (2-acylglycerophosphotidate, n-C14:0) (LPLIPAL1A140), EC 3.1.1.5
   1-tetradecanoyl-sn-glycerol 3-phosphate + H2O -> Glycerol 3-phosphate + H+ + tetradecanoate (n-C14:0)  (cytosol)
   Genes: (WP_002514573.1 or HMPREF9577_RS00645 or WP_002514234.1 or WP_002533142.1 or HMPREF9577_RS09755) or (HMPREF9577_RS03910 or HMPREF9577_RS04710)
   MetaNetX MNXR3270

117. Lysophospholipase L1 (2-acylglycerophosphotidate, n-C14:1) (LPLIPAL1A141), EC 3.1.1.5
   1-tetradec-7-enoyl-sn-glycerol 3-phosphate + H2O -> Glycerol 3-phosphate + H+ + tetradecenoate (n-C14:1)  (cytosol)
   Genes: (WP_002514573.1 or HMPREF9577_RS00645 or WP_002514234.1 or WP_002533142.1 or HMPREF9577_RS09755) or (HMPREF9577_RS03910 or HMPREF9577_RS04710)
   MetaNetX MNXR69333

118. Lysophospholipase L1 (2-acylglycerophosphotidate, n-C16:0) (LPLIPAL1A160), EC 3.1.1.5
   1-hexadecanoyl-sn-glycerol 3-phosphate + H2O -> Glycerol 3-phosphate + H+ + Hexadecanoate (n-C16:0)  (cytosol)
   Genes: (HMPREF9577_RS00645 or WP_002514573.1 or HMPREF9577_RS09755 or WP_002533142.1 or WP_002514234.1) or (HMPREF9577_RS03910 or HMPREF9577_RS04710)
   MetaNetX MNXR69334

119. Lysophospholipase L1 (2-acylglycerophosphotidate, n-C16:1) (LPLIPAL1A161), EC 3.1.1.5
   1-hexadec-9-enoyl-sn-glycerol 3-phosphate + H2O -> Glycerol 3-phosphate + H+ + Hexadecenoate (n-C16:1)  (cytosol)
   Genes: (WP_002514234.1 or WP_002533142.1 or HMPREF9577_RS09755 or WP_002514573.1 or HMPREF9577_RS00645) or (HMPREF9577_RS04710 or HMPREF9577_RS03910)
   MetaNetX MNXR80380

120. Lysophospholipase L1 (2-acylglycerophosphotidate, n-C18:1) (LPLIPAL1A181), EC 3.1.1.5
   1-octadec-11-enoyl-sn-glycerol 3-phosphate + H2O -> Glycerol 3-phosphate + H+ + octadecenoate (n-C18:1)  (cytosol)
   Genes: (WP_002514573.1 or HMPREF9577_RS00645 or WP_002514234.1 or WP_002533142.1 or HMPREF9577_RS09755) or (HMPREF9577_RS03910 or HMPREF9577_RS04710)
   MetaNetX MNXR69337

121. Lysophospholipase L1 (2-acylglycerophosphoethanolamine, n-C12:0) (LPLIPAL1E120), EC 3.1.1.5
   1-Acyl-sn-glycero-3-phosphoethanolamine (n-C12:0) + H2O -> laurate + sn-Glycero-3-phosphoethanolamine + H+  (cytosol)
   Genes: (HMPREF9577_RS00645 or WP_002514573.1 or WP_002533142.1 or HMPREF9577_RS09755 or WP_002514234.1) or (HMPREF9577_RS04710 or HMPREF9577_RS03910)
   MetaNetX MNXR94194

122. Glycerophosphodiester phosphodiesterase (Glycerophosphoethanolamine) (GPDDA2), EC 3.1.4.46
   sn-Glycero-3-phosphoethanolamine + H2O -> Ethanolamine + Glycerol 3-phosphate + H+  (cytosol)
   Genes: WP_002514005.1 or WP_002514843.1 or HMPREF9577_RS06455 or WP_002513485.1 or HMPREF9577_RS03390
   MetaNetX MNXR2803

123. Lysophospholipase L1 (2-acylglycerophosphoethanolamine, n-C14:0) (LPLIPAL1E140), EC 3.1.1.5
   1-Acyl-sn-glycero-3-phosphoethanolamine (n-C14:0) + H2O -> sn-Glycero-3-phosphoethanolamine + H+ + tetradecanoate (n-C14:0)  (cytosol)
   Genes: (WP_002514573.1 or HMPREF9577_RS00645 or WP_002514234.1 or HMPREF9577_RS09755 or WP_002533142.1) or (HMPREF9577_RS03910 or HMPREF9577_RS04710)
   MetaNetX MNXR3277

124. Lysophospholipase L1 (2-acylglycerophosphoethanolamine, n-C14:1) (LPLIPAL1E141), EC 3.1.1.5
   1-Acyl-sn-glycero-3-phosphoethanolamine (n-C14:1) + H2O -> sn-Glycero-3-phosphoethanolamine + H+ + tetradecenoate (n-C14:1)  (cytosol)
   Genes: (WP_002514573.1 or HMPREF9577_RS00645 or WP_002514234.1 or HMPREF9577_RS09755 or WP_002533142.1) or (HMPREF9577_RS03910 or HMPREF9577_RS04710)
   MetaNetX MNXR94195

125. Lysophospholipase L1 (2-acylglycerophosphoethanolamine, n-C16:0) (LPLIPAL1E160), EC 3.1.1.5
   1-Acyl-sn-glycero-3-phosphoethanolamine (n-C16:0) + H2O -> sn-Glycero-3-phosphoethanolamine + H+ + Hexadecanoate (n-C16:0)  (cytosol)
   Genes: (HMPREF9577_RS00645 or WP_002514573.1 or WP_002533142.1 or HMPREF9577_RS09755 or WP_002514234.1) or (HMPREF9577_RS04710 or HMPREF9577_RS03910)
   MetaNetX MNXR3279

126. Lysophospholipase L1 (2-acylglycerophosphoethanolamine, n-C16:1) (LPLIPAL1E161), EC 3.1.1.5
   1-Acyl-sn-glycero-3-phosphoethanolamine (n-C16:1) + H2O -> sn-Glycero-3-phosphoethanolamine + H+ + Hexadecenoate (n-C16:1)  (cytosol)
   Genes: (WP_002514573.1 or HMPREF9577_RS00645 or WP_002514234.1 or WP_002533142.1 or HMPREF9577_RS09755) or (HMPREF9577_RS03910 or HMPREF9577_RS04710)
   MetaNetX MNXR94196

127. Lysophospholipase L1 (2-acylglycerophosphoethanolamine, n-C18:0) (LPLIPAL1E180), EC 3.1.1.5
   1-Acyl-sn-glycero-3-phosphoethanolamine (n-C18:0) + H2O -> sn-Glycero-3-phosphoethanolamine + H+ + octadecanoate (n-C18:0)  (cytosol)
   Genes: (WP_002514234.1 or HMPREF9577_RS09755 or WP_002533142.1 or WP_002514573.1 or HMPREF9577_RS00645) or (HMPREF9577_RS04710 or HMPREF9577_RS03910)
   MetaNetX MNXR80382

128. Lysophospholipase L1 (2-acylglycerophosphoethanolamine, n-C18:1) (LPLIPAL1E181), EC 3.1.1.5
   1-Acyl-sn-glycero-3-phosphoethanolamine (n-C18:1) + H2O -> sn-Glycero-3-phosphoethanolamine + H+ + octadecenoate (n-C18:1)  (cytosol)
   Genes: (WP_002514573.1 or HMPREF9577_RS00645 or WP_002514234.1 or WP_002533142.1 or HMPREF9577_RS09755) or (HMPREF9577_RS03910 or HMPREF9577_RS04710)
   MetaNetX MNXR80383

129. Lysophospholipase L1 (2-acylglycerophosphoglycerol, n-C12:0) (LPLIPAL1G120), EC 3.1.1.5
   1-Acyl-sn-glycero-3-phosphoglycerol (n-C12:0) + H2O -> laurate + Glycerophosphoglycerol + H+  (cytosol)
   Genes: (HMPREF9577_RS09755 or WP_002533142.1 or WP_002514234.1 or HMPREF9577_RS00645 or WP_002514573.1) or (HMPREF9577_RS04710 or HMPREF9577_RS03910)
   MetaNetX MNXR94197

130. Glycerophosphodiester phosphodiesterase (Glycerophosphoglycerol) (GPDDA4), EC 3.1.4.46
   Glycerophosphoglycerol + H2O -> Glycerol 3-phosphate + Glycerol + H+  (cytosol)
   Genes: WP_002513485.1 or HMPREF9577_RS03390 or WP_002514005.1 or WP_002514843.1 or HMPREF9577_RS06455
   MetaNetX MNXR69183

131. Lysophospholipase L1 (2-acylglycerophosphoglycerol, n-C14:0) (LPLIPAL1G140), EC 3.1.1.5
   1-Acyl-sn-glycero-3-phosphoglycerol (n-C14:0) + H2O -> Glycerophosphoglycerol + H+ + tetradecanoate (n-C14:0)  (cytosol)
   Genes: (WP_002514573.1 or HMPREF9577_RS00645 or WP_002514234.1 or WP_002533142.1 or HMPREF9577_RS09755) or (HMPREF9577_RS03910 or HMPREF9577_RS04710)
   MetaNetX MNXR94198

132. Lysophospholipase L1 (2-acylglycerophosphoglycerol, n-C14:1) (LPLIPAL1G141), EC 3.1.1.5
   1-Acyl-sn-glycero-3-phosphoglycerol (n-C14:1) + H2O -> Glycerophosphoglycerol + H+ + tetradecenoate (n-C14:1)  (cytosol)
   Genes: (WP_002514573.1 or HMPREF9577_RS00645 or WP_002514234.1 or WP_002533142.1 or HMPREF9577_RS09755) or (HMPREF9577_RS03910 or HMPREF9577_RS04710)
   MetaNetX MNXR94199

133. Lysophospholipase L1 (2-acylglycerophosphoglycerol, n-C16:0) (LPLIPAL1G160), EC 3.1.1.5
   1-Acyl-sn-glycero-3-phosphoglycerol (n-C16:0) + H2O -> Glycerophosphoglycerol + H+ + Hexadecanoate (n-C16:0)  (cytosol)
   Genes: (WP_002514573.1 or HMPREF9577_RS00645 or WP_002514234.1 or HMPREF9577_RS09755 or WP_002533142.1) or (HMPREF9577_RS03910 or HMPREF9577_RS04710)
   MetaNetX MNXR94200

134. Lysophospholipase L1 (2-acylglycerophosphoglycerol, n-C16:1) (LPLIPAL1G161), EC 3.1.1.5
   1-Acyl-sn-glycero-3-phosphoglycerol (n-C16:1) + H2O -> Glycerophosphoglycerol + H+ + Hexadecenoate (n-C16:1)  (cytosol)
   Genes: (WP_002514573.1 or HMPREF9577_RS00645 or WP_002514234.1 or WP_002533142.1 or HMPREF9577_RS09755) or (HMPREF9577_RS03910 or HMPREF9577_RS04710)
   MetaNetX MNXR94201

135. Lysophospholipase L1 (2-acylglycerophosphoglycerol, n-C18:0) (LPLIPAL1G180), EC 3.1.1.5
   1-Acyl-sn-glycero-3-phosphoglycerol (n-C18:0) + H2O -> Glycerophosphoglycerol + H+ + octadecanoate (n-C18:0)  (cytosol)
   Genes: (WP_002533142.1 or HMPREF9577_RS09755 or WP_002514234.1 or HMPREF9577_RS00645 or WP_002514573.1) or (HMPREF9577_RS04710 or HMPREF9577_RS03910)
   MetaNetX MNXR94202

136. Lysophospholipase L1 (2-acylglycerophosphoglycerol, n-C18:1) (LPLIPAL1G181), EC 3.1.1.5
   1-Acyl-sn-glycero-3-phosphoglycerol (n-C18:1) + H2O -> Glycerophosphoglycerol + H+ + octadecenoate (n-C18:1)  (cytosol)
   Genes: (WP_002514234.1 or WP_002533142.1 or HMPREF9577_RS09755 or WP_002514573.1 or HMPREF9577_RS00645) or (HMPREF9577_RS04710 or HMPREF9577_RS03910)
   MetaNetX MNXR69346

137. Lysophospholipase L2 (2-acylglycerophosphotidate, n-C12:0) (LPLIPAL2A120), EC 3.1.1.5
   2-dodecanoyl-sn-glycerol 3-phosphate + H2O -> laurate + Glycerol 3-phosphate + 2 H+  (cytosol)
   Genes: (WP_002514234.1 or HMPREF9577_RS09755 or WP_002533142.1 or WP_002514573.1 or HMPREF9577_RS00645) or (HMPREF9577_RS03910 or HMPREF9577_RS04710)
   MetaNetX MNXR69347

138. Lysophospholipase L2 (2-acylglycerophosphotidate, n-C14:0) (LPLIPAL2A140), EC 3.1.1.5
   2-tetradecanoyl-sn-glycerol 3-phosphate + H2O -> Glycerol 3-phosphate + 2 H+ + tetradecanoate (n-C14:0)  (cytosol)
   Genes: (HMPREF9577_RS00645 or WP_002514573.1 or HMPREF9577_RS09755 or WP_002533142.1 or WP_002514234.1) or (HMPREF9577_RS04710 or HMPREF9577_RS03910)
   MetaNetX MNXR69348

139. Lysophospholipase L2 (2-acylglycerophosphotidate, n-C14:1) (LPLIPAL2A141), EC 3.1.1.5
   2-tetradec-7-enoyl-sn-glycerol 3-phosphate + H2O -> Glycerol 3-phosphate + 2 H+ + tetradecenoate (n-C14:1)  (cytosol)
   Genes: (HMPREF9577_RS09755 or WP_002533142.1 or WP_002514234.1 or HMPREF9577_RS00645 or WP_002514573.1) or (HMPREF9577_RS04710 or HMPREF9577_RS03910)
   MetaNetX MNXR69349

140. Lysophospholipase L2 (2-acylglycerophosphotidate, n-C16:0) (LPLIPAL2A160), EC 3.1.1.5
   2-hexadecanoyl-sn-glycerol 3-phosphate + H2O -> Glycerol 3-phosphate + 2 H+ + Hexadecanoate (n-C16:0)  (cytosol)
   Genes: (WP_002514573.1 or HMPREF9577_RS00645 or WP_002514234.1 or WP_002533142.1 or HMPREF9577_RS09755) or (HMPREF9577_RS04710 or HMPREF9577_RS03910)
   MetaNetX MNXR83224

141. Lysophospholipase L2 (2-acylglycerophosphotidate, n-C16:1) (LPLIPAL2A161), EC 3.1.1.5
   2-hexadec-9-enoyl-sn-glycerol 3-phosphate + H2O -> Glycerol 3-phosphate + 2 H+ + Hexadecenoate (n-C16:1)  (cytosol)
   Genes: (WP_002514573.1 or HMPREF9577_RS00645 or WP_002514234.1 or HMPREF9577_RS09755 or WP_002533142.1) or (HMPREF9577_RS04710 or HMPREF9577_RS03910)
   MetaNetX MNXR80385

142. Lysophospholipase L2 (2-acylglycerophosphotidate, n-C18:0) (LPLIPAL2A180), EC 3.1.1.5
   2-octadecanoyl-sn-glycerol 3-phosphate + H2O -> Glycerol 3-phosphate + 2 H+ + octadecanoate (n-C18:0)  (cytosol)
   Genes: (WP_002514234.1 or HMPREF9577_RS09755 or WP_002533142.1 or WP_002514573.1 or HMPREF9577_RS00645) or (HMPREF9577_RS03910 or HMPREF9577_RS04710)
   MetaNetX MNXR83225

143. Lysophospholipase L2 (2-acylglycerophosphotidate, n-C18:1) (LPLIPAL2A181), EC 3.1.1.5
   2-octadec-11-enoyl-sn-glycerol 3-phosphate + H2O -> Glycerol 3-phosphate + 2 H+ + octadecenoate (n-C18:1)  (cytosol)
   Genes: (HMPREF9577_RS09755 or WP_002533142.1 or WP_002514234.1 or HMPREF9577_RS00645 or WP_002514573.1) or (HMPREF9577_RS04710 or HMPREF9577_RS03910)
   MetaNetX MNXR69352

144. Lysophospholipase L2 (2-acylglycerophosphoethanolamine, n-C12:0) (LPLIPAL2E120), EC 3.1.1.5
   2-Acyl-sn-glycero-3-phosphoethanolamine (n-C12:0) + H2O -> laurate + sn-Glycero-3-phosphoethanolamine + H+  (cytosol)
   Genes: (HMPREF9577_RS09755 or WP_002533142.1 or WP_002514234.1 or HMPREF9577_RS00645 or WP_002514573.1) or (HMPREF9577_RS04710 or HMPREF9577_RS03910)
   MetaNetX MNXR94217

145. Lysophospholipase L2 (2-acylglycerophosphoethanolamine, n-C14:0) (LPLIPAL2E140), EC 3.1.1.5
   2-Acyl-sn-glycero-3-phosphoethanolamine (n-C14:0) + H2O -> sn-Glycero-3-phosphoethanolamine + H+ + tetradecanoate (n-C14:0)  (cytosol)
   Genes: (HMPREF9577_RS09755 or WP_002533142.1 or WP_002514234.1 or HMPREF9577_RS00645 or WP_002514573.1) or (HMPREF9577_RS03910 or HMPREF9577_RS04710)
   MetaNetX MNXR3312

146. Lysophospholipase L2 (2-acylglycerophosphoethanolamine, n-C14:1) (LPLIPAL2E141), EC 3.1.1.5
   2-Acyl-sn-glycero-3-phosphoethanolamine (n-C14:1) + H2O -> sn-Glycero-3-phosphoethanolamine + H+ + tetradecenoate (n-C14:1)  (cytosol)
   Genes: (HMPREF9577_RS09755 or WP_002533142.1 or WP_002514234.1 or HMPREF9577_RS00645 or WP_002514573.1) or (HMPREF9577_RS03910 or HMPREF9577_RS04710)
   MetaNetX MNXR94218

147. Lysophospholipase L2 (2-acylglycerophosphoethanolamine, n-C16:0) (LPLIPAL2E160), EC 3.1.1.5
   2-Acyl-sn-glycero-3-phosphoethanolamine (n-C16:0) + H2O -> sn-Glycero-3-phosphoethanolamine + H+ + Hexadecanoate (n-C16:0)  (cytosol)
   Genes: (WP_002514234.1 or WP_002533142.1 or HMPREF9577_RS09755 or WP_002514573.1 or HMPREF9577_RS00645) or (HMPREF9577_RS04710 or HMPREF9577_RS03910)
   MetaNetX MNXR69370

148. Lysophospholipase L2 (2-acylglycerophosphoethanolamine, n-C16:1) (LPLIPAL2E161), EC 3.1.1.5
   2-Acyl-sn-glycero-3-phosphoethanolamine (n-C16:1) + H2O -> sn-Glycero-3-phosphoethanolamine + H+ + Hexadecenoate (n-C16:1)  (cytosol)
   Genes: (HMPREF9577_RS00645 or WP_002514573.1 or WP_002533142.1 or HMPREF9577_RS09755 or WP_002514234.1) or (HMPREF9577_RS04710 or HMPREF9577_RS03910)
   MetaNetX MNXR94219

149. Lysophospholipase L2 (2-acylglycerophosphoethanolamine, n-C18:0) (LPLIPAL2E180), EC 3.1.1.5
   2-Acyl-sn-glycero-3-phosphoethanolamine (n-C18:0) + H2O -> sn-Glycero-3-phosphoethanolamine + H+ + octadecanoate (n-C18:0)  (cytosol)
   Genes: (WP_002514573.1 or HMPREF9577_RS00645 or WP_002514234.1 or HMPREF9577_RS09755 or WP_002533142.1) or (HMPREF9577_RS03910 or HMPREF9577_RS04710)
   MetaNetX MNXR69371

150. Lysophospholipase L2 (2-acylglycerophosphoethanolamine, n-C18:1) (LPLIPAL2E181), EC 3.1.1.5
   2-Acyl-sn-glycero-3-phosphoethanolamine (n-C18:1) + H2O -> sn-Glycero-3-phosphoethanolamine + H+ + octadecenoate (n-C18:1)  (cytosol)
   Genes: (WP_002514573.1 or HMPREF9577_RS00645 or WP_002514234.1 or WP_002533142.1 or HMPREF9577_RS09755) or (HMPREF9577_RS03910 or HMPREF9577_RS04710)
   MetaNetX MNXR94220

151. Lysophospholipase L2 (2-acylglycerophosphoglycerol, n-C12:0) (LPLIPAL2G120), EC 3.1.1.5
   2-Acyl-sn-glycero-3-phosphoglycerol (n-C12:0) + H2O -> laurate + Glycerophosphoglycerol + H+  (cytosol)
   Genes: (HMPREF9577_RS09755 or WP_002533142.1 or WP_002514234.1 or HMPREF9577_RS00645 or WP_002514573.1) or (HMPREF9577_RS03910 or HMPREF9577_RS04710)
   MetaNetX MNXR94221

152. Lysophospholipase L2 (2-acylglycerophosphoglycerol, n-C14:0) (LPLIPAL2G140), EC 3.1.1.5
   2-Acyl-sn-glycero-3-phosphoglycerol (n-C14:0) + H2O -> Glycerophosphoglycerol + H+ + tetradecanoate (n-C14:0)  (cytosol)
   Genes: (HMPREF9577_RS00645 or WP_002514573.1 or HMPREF9577_RS09755 or WP_002533142.1 or WP_002514234.1) or (HMPREF9577_RS03910 or HMPREF9577_RS04710)
   MetaNetX MNXR94222

153. Lysophospholipase L2 (2-acylglycerophosphoglycerol, n-C14:1) (LPLIPAL2G141), EC 3.1.1.5
   2-Acyl-sn-glycero-3-phosphoglycerol (n-C14:1) + H2O -> Glycerophosphoglycerol + H+ + tetradecenoate (n-C14:1)  (cytosol)
   Genes: (WP_002514573.1 or HMPREF9577_RS00645 or WP_002514234.1 or WP_002533142.1 or HMPREF9577_RS09755) or (HMPREF9577_RS03910 or HMPREF9577_RS04710)
   MetaNetX MNXR94223

154. Lysophospholipase L2 (2-acylglycerophosphoglycerol, n-C16:0) (LPLIPAL2G160), EC 3.1.1.5
   2-Acyl-sn-glycero-3-phosphoglycerol (n-C16:0) + H2O -> Glycerophosphoglycerol + H+ + Hexadecanoate (n-C16:0)  (cytosol)
   Genes: (WP_002514234.1 or WP_002533142.1 or HMPREF9577_RS09755 or WP_002514573.1 or HMPREF9577_RS00645) or (HMPREF9577_RS04710 or HMPREF9577_RS03910)
   MetaNetX MNXR94224

155. Lysophospholipase L2 (2-acylglycerophosphoglycerol, n-C16:1) (LPLIPAL2G161), EC 3.1.1.5
   2-Acyl-sn-glycero-3-phosphoglycerol (n-C16:1) + H2O -> Glycerophosphoglycerol + H+ + Hexadecenoate (n-C16:1)  (cytosol)
   Genes: (WP_002514573.1 or HMPREF9577_RS00645 or WP_002514234.1 or WP_002533142.1 or HMPREF9577_RS09755) or (HMPREF9577_RS04710 or HMPREF9577_RS03910)
   MetaNetX MNXR94225

156. Lysophospholipase L2 (2-acylglycerophosphoglycerol, n-C18:0) (LPLIPAL2G180), EC 3.1.1.5
   2-Acyl-sn-glycero-3-phosphoglycerol (n-C18:0) + H2O -> Glycerophosphoglycerol + H+ + octadecanoate (n-C18:0)  (cytosol)
   Genes: (HMPREF9577_RS00645 or WP_002514573.1 or WP_002533142.1 or HMPREF9577_RS09755 or WP_002514234.1) or (HMPREF9577_RS04710 or HMPREF9577_RS03910)
   MetaNetX MNXR94226

157. Lysophospholipase L2 (2-acylglycerophosphoglycerol, n-C18:1) (LPLIPAL2G181), EC 3.1.1.5
   2-Acyl-sn-glycero-3-phosphoglycerol (n-C18:1) + H2O -> Glycerophosphoglycerol + H+ + octadecenoate (n-C18:1)  (cytosol)
   Genes: (WP_002514234.1 or HMPREF9577_RS09755 or WP_002533142.1 or WP_002514573.1 or HMPREF9577_RS00645) or (HMPREF9577_RS04710 or HMPREF9577_RS03910)
   MetaNetX MNXR94227

158. Phosphoethanolamine Cytidyltransferase (PETHCT), EC 2.7.7.14
   CTP + O-phosphonatoethanaminium(1-) + H+ -> CDP-ethanolamine(1-) + Diphosphate  (cytosol)
   Genes: HMPREF9577_RS01705
   Rhea 24595; KEGG R02038; MetaNetX MNXR102498

159. Alkyl Acylglycerol Phosphoethanolamine Transferase (AGLPET)
   1-alkyl 2-acylglycerol + CDP-ethanolamine(1-) + H+ -> 1-alkyl 2-acylglycerol 3-phosphoethanolamine + CMP + H2O  (cytosol)
   Genes: HMPREF9577_RS01365 or WP_002513927.1

160. S-Adenosyl-L-Methionine:Ethanolamine-Phosphate N-Methyltransferase (r0480), EC 2.1.1.103
   S-Adenosyl-L-methionine + O-phosphonatoethanaminium(1-) <-> N-methylethanolaminium phosphate(1-) + S-Adenosyl-L-homocysteine + H+  (cytosol)
   Genes: WP_002513170.1
   KEGG R02037; MetaNetX MNXR105345

161. CTP:N-methylethanolamine-phosphate cytidylyltransferase (MEAPCT)
   N-methylethanolaminium phosphate(1-) + CTP + H+ <-> CDP-N-methylethanolamine + Diphosphate  (cytosol)
   Genes: WP_002513081.1 or HMPREF9577_RS07605